Pathway: Valine, leucine and isoleucine biosynthesis - Bacillus sp. V3
KEGG pathway bacv00290
Organism: Bacillus sp. V3 (Prokaryotes > Bacteria > Bacilli > Bacillus)
Derived from the reference map by orthology, which does not show that the pathway is active here.
Only part of this genome's gene assignments is listed here.
Class: Metabolism > Amino acid metabolism

Valine/isoleucine biosynthesis, pyruvate => valine / 2-oxobutanoate => isoleucine (module M00019, complete in this genome)
1. Pyruvate => (S)-2-Acetolactate. (S)-2-Acetolactate + CO2 <=> 2 Pyruvate (R00226, EC 2.2.1.6). Catalysed by acetolactate synthase I/II/III large subunit: ilvB (I7V34_19065); acetolactate synthase I/III small subunit: ilvN (I7V34_19070).
2. (S)-2-Acetolactate <=> 3-Hydroxy-3-methyl-2-oxobutanoic acid (R05071, EC 1.1.1.86). Catalysed by ketol-acid reductoisomerase: ilvC (I7V34_19075).
3. 3-Hydroxy-3-methyl-2-oxobutanoic acid <=> (R)-2,3-Dihydroxy-3-methylbutanoate. (R)-2,3-Dihydroxy-3-methylbutanoate + NADP+ <=> 3-Hydroxy-3-methyl-2-oxobutanoic acid + NADPH + H+ (R04440, EC 1.1.1.86). Catalysed by ketol-acid reductoisomerase: ilvC.
- Alternative to steps 2-3: (S)-2-Acetolactate => (R)-2,3-Dihydroxy-3-methylbutanoate. (R)-2,3-Dihydroxy-3-methylbutanoate + NADP+ <=> (S)-2-Acetolactate + NADPH + H+ (R04439, EC 1.1.1.86). Catalysed by ketol-acid reductoisomerase: ilvC.
4. (R)-2,3-Dihydroxy-3-methylbutanoate => 3-Methyl-2-oxobutanoic acid. (R)-2,3-Dihydroxy-3-methylbutanoate <=> 3-Methyl-2-oxobutanoic acid + H2O (R04441, EC 4.2.1.9). Catalysed by dihydroxy-acid dehydratase: ilvD (I7V34_19060).
5. 3-Methyl-2-oxobutanoic acid => L-Valine. L-Valine + 2-Oxoglutarate <=> 3-Methyl-2-oxobutanoic acid + L-Glutamate (R01214, EC 2.6.1.42). Catalysed by branched-chain amino acid aminotransferase: ilvE (I7V34_19055).
6. New starting compound: 2-Oxobutanoate => (S)-2-Aceto-2-hydroxybutanoate. Pyruvate + 2-Oxobutanoate <=> (S)-2-Aceto-2-hydroxybutanoate + CO2 (R08648, EC 2.2.1.6). Catalysed by acetolactate synthase I/II/III large subunit: ilvB; acetolactate synthase I/III small subunit: ilvN.
7. (S)-2-Aceto-2-hydroxybutanoate <=> (R)-3-Hydroxy-3-methyl-2-oxopentanoate (R05069, EC 1.1.1.86). Catalysed by ketol-acid reductoisomerase: ilvC.
8. (R)-3-Hydroxy-3-methyl-2-oxopentanoate <=> (R)-2,3-Dihydroxy-3-methylpentanoate. (R)-2,3-Dihydroxy-3-methylpentanoate + NADP+ <=> (R)-3-Hydroxy-3-methyl-2-oxopentanoate + NADPH + H+ (R05068, EC 1.1.1.86). Catalysed by ketol-acid reductoisomerase: ilvC.
9. (R)-2,3-Dihydroxy-3-methylpentanoate => (S)-3-Methyl-2-oxopentanoic acid. (R)-2,3-Dihydroxy-3-methylpentanoate <=> (S)-3-Methyl-2-oxopentanoic acid + H2O (R05070, EC 4.2.1.9). Catalysed by dihydroxy-acid dehydratase: ilvD.
10. (S)-3-Methyl-2-oxopentanoic acid => L-Isoleucine. L-Isoleucine + 2-Oxoglutarate <=> (S)-3-Methyl-2-oxopentanoic acid + L-Glutamate (R02199, EC 2.6.1.42). Catalysed by branched-chain amino acid aminotransferase: ilvE.

Leucine biosynthesis, 2-oxoisovalerate => 2-oxoisocaproate (module M00432, complete in this genome)
1. 3-Methyl-2-oxobutanoic acid + Acetyl-CoA => alpha-Isopropylmalate. Reaction R01213.
2. alpha-Isopropylmalate <=> (2R,3S)-3-Isopropylmalate. alpha-Isopropylmalate <=> 2-Isopropylmaleate + H2O (R03968, EC 4.2.1.33). Catalysed by 3-isopropylmalate/(R)-2-methylmalate dehydratase large subunit: leuC (I7V34_19090), leuC (I7V34_21305); 3-isopropylmalate/(R)-2-methylmalate dehydratase small subunit: leuD (I7V34_19095), leuD (I7V34_21310). Then: (2R,3S)-3-Isopropylmalate <=> 2-Isopropylmaleate + H2O (R04001, EC 4.2.1.33). Catalysed by 3-isopropylmalate/(R)-2-methylmalate dehydratase large subunit: leuC; 3-isopropylmalate/(R)-2-methylmalate dehydratase small subunit: leuD.
3. (2R,3S)-3-Isopropylmalate => 4-Methyl-2-oxopentanoate. (2R,3S)-3-Isopropylmalate + NAD+ <=> (2S)-2-Isopropyl-3-oxosuccinate + NADH + H+ (R04426, EC 1.1.1.85). Catalysed by 3-isopropylmalate dehydrogenase: leuB (I7V34_19085). Then: 4-Methyl-2-oxopentanoate + CO2 <=> (2S)-2-Isopropyl-3-oxosuccinate (R01652). Non-enzymatic.

Isoleucine biosynthesis, pyruvate => 2-oxobutanoate (module M00535, partly present)
1. Pyruvate => (R)-2-Methylmalate. Reaction R07399.
2. (R)-2-Methylmalate => 2-Methylmaleate. (R)-2-Methylmalate <=> 2-Methylmaleate + H2O (R03896, EC 4.2.1.35). Catalysed by 3-isopropylmalate/(R)-2-methylmalate dehydratase large subunit: leuC; 3-isopropylmalate/(R)-2-methylmalate dehydratase small subunit: leuD.
3. 2-Methylmaleate => D-erythro-3-Methylmalate. 2-Methylmaleate + H2O <=> D-erythro-3-Methylmalate (R03898, EC 4.2.1.35). Catalysed by 3-isopropylmalate/(R)-2-methylmalate dehydratase large subunit: leuC; 3-isopropylmalate/(R)-2-methylmalate dehydratase small subunit: leuD.
4. D-erythro-3-Methylmalate => 2-Oxobutanoate. 2-Oxobutanoate + CO2 + NADH + H+ <=> D-erythro-3-Methylmalate + NAD+ (R00994, EC 1.1.1.85). Catalysed by 3-isopropylmalate dehydrogenase: leuB.

Further reactions
- L-Threonine => 2-Oxobutanoate. L-Threonine <=> 2-Oxobutanoate + Ammonia (R00996, EC 4.3.1.19). Catalysed by threonine dehydratase: ilvA (I7V34_19100).
- 3-Methyl-2-oxobutanoic acid => L-Valine. L-Valine + H2O + NAD+ <=> 3-Methyl-2-oxobutanoic acid + Ammonia + NADH + H+ (R01434, EC 1.4.1.9). Catalysed by leucine dehydrogenase: bcd (I7V34_09465).
- (S)-3-Methyl-2-oxopentanoic acid => L-Isoleucine. L-Isoleucine + NAD+ + H2O <=> (S)-3-Methyl-2-oxopentanoic acid + Ammonia + NADH + H+ (R02196, EC 1.4.1.9). Catalysed by leucine dehydrogenase: bcd.
- L-Leucine <=> 4-Methyl-2-oxopentanoate. L-Leucine + H2O + NAD+ <=> 4-Methyl-2-oxopentanoate + Ammonia + NADH + H+ (R01088, EC 1.4.1.9). Catalysed by leucine dehydrogenase: bcd.
- L-Leucine <=> 4-Methyl-2-oxopentanoate. L-Leucine + 2-Oxoglutarate <=> 4-Methyl-2-oxopentanoate + L-Glutamate (R01090, EC 2.6.1.42). Catalysed by branched-chain amino acid aminotransferase: ilvE.

Modules complete in this genome
- Valine/isoleucine biosynthesis, pyruvate => valine / 2-oxobutanoate => isoleucine (M00019)
- Isoleucine biosynthesis, threonine => 2-oxobutanoate => isoleucine (M00570)
- Leucine biosynthesis, 2-oxoisovalerate => 2-oxoisocaproate (M00432)
